ME_matrix_GlcAer_WT (opencobra/cobratoolbox): Reactions with no subsystem (part 397 of 494)
Organism: an organism or community that the file does not name
61636 reactions.

- 13 RF1_mono + 13 RF3_mono.GDP + 13 Rrf_mono + rib_70_elo2_b0383_13_cplx <-> tl_term_b0383_13_rib_cplx. tl_term_b0383_13_rib1, no gene assigned.
- 13 GTP C10H12N5O14P3 + 26 H2O + tl_term_b0383_13_rib_cplx -> 13 EF-G.GDP + 13 EF-Tu.GDP + 13 RF1_mono_inact + 13 RF3_mono.GDP_inact + 13 Rrf_mono_inact + 13 b0383 [aa] + b0383_mRNA_2 + 13 GDP C10H12N5O11P2 + 39 H+ + 13 lys1_tRNA + 39 Phosphate + 13 rib_70. tl_term_b0383_13_rib2, no gene assigned.
- b0383_mRNA_2 -> b0383_mRNA_1 + b0383_min_slack + b0383_max_slack. b0383_CONV2, no gene assigned.
- 13 RF2_mono + 13 RF3_mono.GDP + 13 Rrf_mono + rib_70_elo2_b0383_13_cplx <-> tl_term_b0383_13_rib_cplx2. tl_term_b0383_13_rib_RF2_1, no gene assigned.
- 13 GTP C10H12N5O14P3 + 26 H2O + tl_term_b0383_13_rib_cplx2 -> 13 EF-G.GDP + 13 EF-Tu.GDP + 13 RF2_mono_inact + 13 RF3_mono.GDP_inact + 13 Rrf_mono_inact + 13 b0383 [aa] + b0383_mRNA_2 + 13 GDP C10H12N5O11P2 + 39 H+ + 13 lys1_tRNA + 39 Phosphate + 13 rib_70. tl_term_b0383_13_rib_RF2_2, no gene assigned.
- RF1_mono + RF3_mono.GDP + Rrf_mono + rib_70_elo2_b0383_1_cplx <-> tl_term_b0383_1_rib_cplx. tl_term_b0383_1_rib1, no gene assigned.
- GTP C10H12N5O14P3 + 2 H2O + tl_term_b0383_1_rib_cplx -> EF-G.GDP + EF-Tu.GDP + RF1_mono_inact + RF3_mono.GDP_inact + Rrf_mono_inact + b0383 [aa] + b0383_mRNA_2 + GDP C10H12N5O11P2 + 3 H+ + lys1_tRNA + 3 Phosphate + rib_70. tl_term_b0383_1_rib2, no gene assigned.
- RF2_mono + RF3_mono.GDP + Rrf_mono + rib_70_elo2_b0383_1_cplx <-> tl_term_b0383_1_rib_cplx2. tl_term_b0383_1_rib_RF2_1, no gene assigned.
- GTP C10H12N5O14P3 + 2 H2O + tl_term_b0383_1_rib_cplx2 -> EF-G.GDP + EF-Tu.GDP + RF2_mono_inact + RF3_mono.GDP_inact + Rrf_mono_inact + b0383 [aa] + b0383_mRNA_2 + GDP C10H12N5O11P2 + 3 H+ + lys1_tRNA + 3 Phosphate + rib_70. tl_term_b0383_1_rib_RF2_2, no gene assigned.
- 27 RF1_mono + 27 RF3_mono.GDP + 27 Rrf_mono + rib_70_elo2_b0383_27_cplx <-> tl_term_b0383_27_rib_cplx. tl_term_b0383_27_rib1, no gene assigned.
- 27 GTP C10H12N5O14P3 + 54 H2O + tl_term_b0383_27_rib_cplx -> 27 EF-G.GDP + 27 EF-Tu.GDP + 27 RF1_mono_inact + 27 RF3_mono.GDP_inact + 27 Rrf_mono_inact + 27 b0383 [aa] + b0383_mRNA_2 + 27 GDP C10H12N5O11P2 + 81 H+ + 27 lys1_tRNA + 81 Phosphate + 27 rib_70. tl_term_b0383_27_rib2, no gene assigned.
- 27 RF2_mono + 27 RF3_mono.GDP + 27 Rrf_mono + rib_70_elo2_b0383_27_cplx <-> tl_term_b0383_27_rib_cplx2. tl_term_b0383_27_rib_RF2_1, no gene assigned.
- 27 GTP C10H12N5O14P3 + 54 H2O + tl_term_b0383_27_rib_cplx2 -> 27 EF-G.GDP + 27 EF-Tu.GDP + 27 RF2_mono_inact + 27 RF3_mono.GDP_inact + 27 Rrf_mono_inact + 27 b0383 [aa] + b0383_mRNA_2 + 27 GDP C10H12N5O11P2 + 81 H+ + 27 lys1_tRNA + 81 Phosphate + 27 rib_70. tl_term_b0383_27_rib_RF2_2, no gene assigned.
- RF1_mono + RF3_mono.GDP + Rrf_mono + rib_70_elo2_b0384_1_cplx <-> tl_term_b0384_1_rib_cplx. tl_term_b0384_1_rib1, no gene assigned.
- GTP C10H12N5O14P3 + 2 H2O + tl_term_b0384_1_rib_cplx -> EF-G.GDP + EF-Tu.GDP + RF1_mono_inact + RF3_mono.GDP_inact + Rrf_mono_inact + ala2_tRNA + b0384 [aa] + b0384_mRNA_2 + GDP C10H12N5O11P2 + 3 H+ + 3 Phosphate + rib_70. tl_term_b0384_1_rib2, no gene assigned.
- b0384_mRNA_2 -> b0384_mRNA_1 + b0384_min_slack + b0384_max_slack. b0384_CONV2, no gene assigned.
- 3 RF1_mono + 3 RF3_mono.GDP + 3 Rrf_mono + rib_70_elo2_b0384_3_cplx <-> tl_term_b0384_3_rib_cplx. tl_term_b0384_3_rib1, no gene assigned.
- 3 GTP C10H12N5O14P3 + 6 H2O + tl_term_b0384_3_rib_cplx -> 3 EF-G.GDP + 3 EF-Tu.GDP + 3 RF1_mono_inact + 3 RF3_mono.GDP_inact + 3 Rrf_mono_inact + 3 ala2_tRNA + 3 b0384 [aa] + b0384_mRNA_2 + 3 GDP C10H12N5O11P2 + 9 H+ + 9 Phosphate + 3 rib_70. tl_term_b0384_3_rib2, no gene assigned.
- 6 RF1_mono + 6 RF3_mono.GDP + 6 Rrf_mono + rib_70_elo2_b0384_6_cplx <-> tl_term_b0384_6_rib_cplx. tl_term_b0384_6_rib1, no gene assigned.
- 6 GTP C10H12N5O14P3 + 12 H2O + tl_term_b0384_6_rib_cplx -> 6 EF-G.GDP + 6 EF-Tu.GDP + 6 RF1_mono_inact + 6 RF3_mono.GDP_inact + 6 Rrf_mono_inact + 6 ala2_tRNA + 6 b0384 [aa] + b0384_mRNA_2 + 6 GDP C10H12N5O11P2 + 18 H+ + 18 Phosphate + 6 rib_70. tl_term_b0384_6_rib2, no gene assigned.
- 15 RF1_mono + 15 RF3_mono.GDP + 15 Rrf_mono + rib_70_elo2_b0386_15_cplx <-> tl_term_b0386_15_rib_cplx. tl_term_b0386_15_rib1, no gene assigned.
- 15 GTP C10H12N5O14P3 + 30 H2O + tl_term_b0386_15_rib_cplx -> 15 EF-G.GDP + 15 EF-Tu.GDP + 15 RF1_mono_inact + 15 RF3_mono.GDP_inact + 15 Rrf_mono_inact + 15 b0386 [aa] + b0386_mRNA_2 + 15 GDP C10H12N5O11P2 + 45 H+ + 45 Phosphate + 15 rib_70 + 15 ser1_tRNA. tl_term_b0386_15_rib2, no gene assigned.
- b0386_mRNA_2 -> b0386_mRNA_1 + b0386_min_slack + b0386_max_slack. b0386_CONV2, no gene assigned.
- RF1_mono + RF3_mono.GDP + Rrf_mono + rib_70_elo2_b0386_1_cplx <-> tl_term_b0386_1_rib_cplx. tl_term_b0386_1_rib1, no gene assigned.
- GTP C10H12N5O14P3 + 2 H2O + tl_term_b0386_1_rib_cplx -> EF-G.GDP + EF-Tu.GDP + RF1_mono_inact + RF3_mono.GDP_inact + Rrf_mono_inact + b0386 [aa] + b0386_mRNA_2 + GDP C10H12N5O11P2 + 3 H+ + 3 Phosphate + rib_70 + ser1_tRNA. tl_term_b0386_1_rib2, no gene assigned.
- 7 RF1_mono + 7 RF3_mono.GDP + 7 Rrf_mono + rib_70_elo2_b0386_7_cplx <-> tl_term_b0386_7_rib_cplx. tl_term_b0386_7_rib1, no gene assigned.
- 7 GTP C10H12N5O14P3 + 14 H2O + tl_term_b0386_7_rib_cplx -> 7 EF-G.GDP + 7 EF-Tu.GDP + 7 RF1_mono_inact + 7 RF3_mono.GDP_inact + 7 Rrf_mono_inact + 7 b0386 [aa] + b0386_mRNA_2 + 7 GDP C10H12N5O11P2 + 21 H+ + 21 Phosphate + 7 rib_70 + 7 ser1_tRNA. tl_term_b0386_7_rib2, no gene assigned.
- 10 RF1_mono + 10 RF3_mono.GDP + 10 Rrf_mono + rib_70_elo2_b0388_10_cplx <-> tl_term_b0388_10_rib_cplx. tl_term_b0388_10_rib1, no gene assigned.
- 10 GTP C10H12N5O14P3 + 20 H2O + tl_term_b0388_10_rib_cplx -> 10 EF-G.GDP + 10 EF-Tu.GDP + 10 RF1_mono_inact + 10 RF3_mono.GDP_inact + 10 Rrf_mono_inact + 10 b0388 [aa] + b0388_mRNA_2 + 10 cysT_tRNA + 10 GDP C10H12N5O11P2 + 30 H+ + 30 Phosphate + 10 rib_70. tl_term_b0388_10_rib2, no gene assigned.
- b0388_mRNA_2 -> b0388_mRNA_1 + b0388_min_slack + b0388_max_slack. b0388_CONV2, no gene assigned.
- RF1_mono + RF3_mono.GDP + Rrf_mono + rib_70_elo2_b0388_1_cplx <-> tl_term_b0388_1_rib_cplx. tl_term_b0388_1_rib1, no gene assigned.
- GTP C10H12N5O14P3 + 2 H2O + tl_term_b0388_1_rib_cplx -> EF-G.GDP + EF-Tu.GDP + RF1_mono_inact + RF3_mono.GDP_inact + Rrf_mono_inact + b0388 [aa] + b0388_mRNA_2 + cysT_tRNA + GDP C10H12N5O11P2 + 3 H+ + 3 Phosphate + rib_70. tl_term_b0388_1_rib2, no gene assigned.
- 5 RF1_mono + 5 RF3_mono.GDP + 5 Rrf_mono + rib_70_elo2_b0388_5_cplx <-> tl_term_b0388_5_rib_cplx. tl_term_b0388_5_rib1, no gene assigned.
- 5 GTP C10H12N5O14P3 + 10 H2O + tl_term_b0388_5_rib_cplx -> 5 EF-G.GDP + 5 EF-Tu.GDP + 5 RF1_mono_inact + 5 RF3_mono.GDP_inact + 5 Rrf_mono_inact + 5 b0388 [aa] + b0388_mRNA_2 + 5 cysT_tRNA + 5 GDP C10H12N5O11P2 + 15 H+ + 15 Phosphate + 5 rib_70. tl_term_b0388_5_rib2, no gene assigned.
- RF1_mono + RF3_mono.GDP + Rrf_mono + rib_70_elo2_b0389_1_cplx <-> tl_term_b0389_1_rib_cplx. tl_term_b0389_1_rib1, no gene assigned.
- GTP C10H12N5O14P3 + 2 H2O + tl_term_b0389_1_rib_cplx -> EF-G.GDP + EF-Tu.GDP + RF1_mono_inact + RF3_mono.GDP_inact + Rrf_mono_inact + b0389 [aa] + b0389_mRNA_2 + GDP C10H12N5O11P2 + glu1_tRNA + 3 H+ + 3 Phosphate + rib_70. tl_term_b0389_1_rib2, no gene assigned.
- b0389_mRNA_2 -> b0389_mRNA_1 + b0389_min_slack + b0389_max_slack. b0389_CONV2, no gene assigned.
- 3 RF1_mono + 3 RF3_mono.GDP + 3 Rrf_mono + rib_70_elo2_b0389_3_cplx <-> tl_term_b0389_3_rib_cplx. tl_term_b0389_3_rib1, no gene assigned.
- 3 GTP C10H12N5O14P3 + 6 H2O + tl_term_b0389_3_rib_cplx -> 3 EF-G.GDP + 3 EF-Tu.GDP + 3 RF1_mono_inact + 3 RF3_mono.GDP_inact + 3 Rrf_mono_inact + 3 b0389 [aa] + b0389_mRNA_2 + 3 GDP C10H12N5O11P2 + 3 glu1_tRNA + 9 H+ + 9 Phosphate + 3 rib_70. tl_term_b0389_3_rib2, no gene assigned.
- 13 RF1_mono + 13 RF3_mono.GDP + 13 Rrf_mono + rib_70_elo2_b0390_13_cplx <-> tl_term_b0390_13_rib_cplx. tl_term_b0390_13_rib1, no gene assigned.
- 13 GTP C10H12N5O14P3 + 26 H2O + tl_term_b0390_13_rib_cplx -> 13 EF-G.GDP + 13 EF-Tu.GDP + 13 RF1_mono_inact + 13 RF3_mono.GDP_inact + 13 Rrf_mono_inact + 13 b0390 [aa] + b0390_mRNA_2 + 13 GDP C10H12N5O11P2 + 39 H+ + 39 Phosphate + 13 rib_70 + 13 val1_tRNA. tl_term_b0390_13_rib2, no gene assigned.
- b0390_mRNA_2 -> b0390_mRNA_1 + b0390_min_slack + b0390_max_slack. b0390_CONV2, no gene assigned.
- 13 RF2_mono + 13 RF3_mono.GDP + 13 Rrf_mono + rib_70_elo2_b0390_13_cplx <-> tl_term_b0390_13_rib_cplx2. tl_term_b0390_13_rib_RF2_1, no gene assigned.
- 13 GTP C10H12N5O14P3 + 26 H2O + tl_term_b0390_13_rib_cplx2 -> 13 EF-G.GDP + 13 EF-Tu.GDP + 13 RF2_mono_inact + 13 RF3_mono.GDP_inact + 13 Rrf_mono_inact + 13 b0390 [aa] + b0390_mRNA_2 + 13 GDP C10H12N5O11P2 + 39 H+ + 39 Phosphate + 13 rib_70 + 13 val1_tRNA. tl_term_b0390_13_rib_RF2_2, no gene assigned.
- RF1_mono + RF3_mono.GDP + Rrf_mono + rib_70_elo2_b0390_1_cplx <-> tl_term_b0390_1_rib_cplx. tl_term_b0390_1_rib1, no gene assigned.
- GTP C10H12N5O14P3 + 2 H2O + tl_term_b0390_1_rib_cplx -> EF-G.GDP + EF-Tu.GDP + RF1_mono_inact + RF3_mono.GDP_inact + Rrf_mono_inact + b0390 [aa] + b0390_mRNA_2 + GDP C10H12N5O11P2 + 3 H+ + 3 Phosphate + rib_70 + val1_tRNA. tl_term_b0390_1_rib2, no gene assigned.
- RF2_mono + RF3_mono.GDP + Rrf_mono + rib_70_elo2_b0390_1_cplx <-> tl_term_b0390_1_rib_cplx2. tl_term_b0390_1_rib_RF2_1, no gene assigned.
- GTP C10H12N5O14P3 + 2 H2O + tl_term_b0390_1_rib_cplx2 -> EF-G.GDP + EF-Tu.GDP + RF2_mono_inact + RF3_mono.GDP_inact + Rrf_mono_inact + b0390 [aa] + b0390_mRNA_2 + GDP C10H12N5O11P2 + 3 H+ + 3 Phosphate + rib_70 + val1_tRNA. tl_term_b0390_1_rib_RF2_2, no gene assigned.
- 6 RF1_mono + 6 RF3_mono.GDP + 6 Rrf_mono + rib_70_elo2_b0390_6_cplx <-> tl_term_b0390_6_rib_cplx. tl_term_b0390_6_rib1, no gene assigned.
- 6 GTP C10H12N5O14P3 + 12 H2O + tl_term_b0390_6_rib_cplx -> 6 EF-G.GDP + 6 EF-Tu.GDP + 6 RF1_mono_inact + 6 RF3_mono.GDP_inact + 6 Rrf_mono_inact + 6 b0390 [aa] + b0390_mRNA_2 + 6 GDP C10H12N5O11P2 + 18 H+ + 18 Phosphate + 6 rib_70 + 6 val1_tRNA. tl_term_b0390_6_rib2, no gene assigned.
- 6 RF2_mono + 6 RF3_mono.GDP + 6 Rrf_mono + rib_70_elo2_b0390_6_cplx <-> tl_term_b0390_6_rib_cplx2. tl_term_b0390_6_rib_RF2_1, no gene assigned.
- 6 GTP C10H12N5O14P3 + 12 H2O + tl_term_b0390_6_rib_cplx2 -> 6 EF-G.GDP + 6 EF-Tu.GDP + 6 RF2_mono_inact + 6 RF3_mono.GDP_inact + 6 Rrf_mono_inact + 6 b0390 [aa] + b0390_mRNA_2 + 6 GDP C10H12N5O11P2 + 18 H+ + 18 Phosphate + 6 rib_70 + 6 val1_tRNA. tl_term_b0390_6_rib_RF2_2, no gene assigned.
- 17 RF1_mono + 17 RF3_mono.GDP + 17 Rrf_mono + rib_70_elo2_b0394_17_cplx <-> tl_term_b0394_17_rib_cplx. tl_term_b0394_17_rib1, no gene assigned.
- 17 GTP C10H12N5O14P3 + 34 H2O + tl_term_b0394_17_rib_cplx -> 17 EF-G.GDP + 17 EF-Tu.GDP + 17 RF1_mono_inact + 17 RF3_mono.GDP_inact + 17 Rrf_mono_inact + 17 b0394 [aa] + b0394_mRNA_2 + 17 GDP C10H12N5O11P2 + 17 glu1_tRNA + 51 H+ + 51 Phosphate + 17 rib_70. tl_term_b0394_17_rib2, no gene assigned.
- b0394_mRNA_2 -> b0394_mRNA_1 + b0394_min_slack + b0394_max_slack. b0394_CONV2, no gene assigned.
- 17 RF2_mono + 17 RF3_mono.GDP + 17 Rrf_mono + rib_70_elo2_b0394_17_cplx <-> tl_term_b0394_17_rib_cplx2. tl_term_b0394_17_rib_RF2_1, no gene assigned.
- 17 GTP C10H12N5O14P3 + 34 H2O + tl_term_b0394_17_rib_cplx2 -> 17 EF-G.GDP + 17 EF-Tu.GDP + 17 RF2_mono_inact + 17 RF3_mono.GDP_inact + 17 Rrf_mono_inact + 17 b0394 [aa] + b0394_mRNA_2 + 17 GDP C10H12N5O11P2 + 17 glu1_tRNA + 51 H+ + 51 Phosphate + 17 rib_70. tl_term_b0394_17_rib_RF2_2, no gene assigned.
- RF1_mono + RF3_mono.GDP + Rrf_mono + rib_70_elo2_b0394_1_cplx <-> tl_term_b0394_1_rib_cplx. tl_term_b0394_1_rib1, no gene assigned.
- GTP C10H12N5O14P3 + 2 H2O + tl_term_b0394_1_rib_cplx -> EF-G.GDP + EF-Tu.GDP + RF1_mono_inact + RF3_mono.GDP_inact + Rrf_mono_inact + b0394 [aa] + b0394_mRNA_2 + GDP C10H12N5O11P2 + glu1_tRNA + 3 H+ + 3 Phosphate + rib_70. tl_term_b0394_1_rib2, no gene assigned.
- RF2_mono + RF3_mono.GDP + Rrf_mono + rib_70_elo2_b0394_1_cplx <-> tl_term_b0394_1_rib_cplx2. tl_term_b0394_1_rib_RF2_1, no gene assigned.
- GTP C10H12N5O14P3 + 2 H2O + tl_term_b0394_1_rib_cplx2 -> EF-G.GDP + EF-Tu.GDP + RF2_mono_inact + RF3_mono.GDP_inact + Rrf_mono_inact + b0394 [aa] + b0394_mRNA_2 + GDP C10H12N5O11P2 + glu1_tRNA + 3 H+ + 3 Phosphate + rib_70. tl_term_b0394_1_rib_RF2_2, no gene assigned.
- 8 RF1_mono + 8 RF3_mono.GDP + 8 Rrf_mono + rib_70_elo2_b0394_8_cplx <-> tl_term_b0394_8_rib_cplx. tl_term_b0394_8_rib1, no gene assigned.
- 8 GTP C10H12N5O14P3 + 16 H2O + tl_term_b0394_8_rib_cplx -> 8 EF-G.GDP + 8 EF-Tu.GDP + 8 RF1_mono_inact + 8 RF3_mono.GDP_inact + 8 Rrf_mono_inact + 8 b0394 [aa] + b0394_mRNA_2 + 8 GDP C10H12N5O11P2 + 8 glu1_tRNA + 24 H+ + 24 Phosphate + 8 rib_70. tl_term_b0394_8_rib2, no gene assigned.
- 8 RF2_mono + 8 RF3_mono.GDP + 8 Rrf_mono + rib_70_elo2_b0394_8_cplx <-> tl_term_b0394_8_rib_cplx2. tl_term_b0394_8_rib_RF2_1, no gene assigned.
- 8 GTP C10H12N5O14P3 + 16 H2O + tl_term_b0394_8_rib_cplx2 -> 8 EF-G.GDP + 8 EF-Tu.GDP + 8 RF2_mono_inact + 8 RF3_mono.GDP_inact + 8 Rrf_mono_inact + 8 b0394 [aa] + b0394_mRNA_2 + 8 GDP C10H12N5O11P2 + 8 glu1_tRNA + 24 H+ + 24 Phosphate + 8 rib_70. tl_term_b0394_8_rib_RF2_2, no gene assigned.
- 12 RF1_mono + 12 RF3_mono.GDP + 12 Rrf_mono + rib_70_elo2_b0401_12_cplx <-> tl_term_b0401_12_rib_cplx. tl_term_b0401_12_rib1, no gene assigned.
- 12 GTP C10H12N5O14P3 + 24 H2O + tl_term_b0401_12_rib_cplx -> 12 EF-G.GDP + 12 EF-Tu.GDP + 12 RF1_mono_inact + 12 RF3_mono.GDP_inact + 12 Rrf_mono_inact + 12 b0401 [aa] + b0401_mRNA_2 + 12 GDP C10H12N5O11P2 + 36 H+ + 12 hisR_tRNA + 36 Phosphate + 12 rib_70. tl_term_b0401_12_rib2, no gene assigned.
- b0401_mRNA_2 -> b0401_mRNA_1 + b0401_min_slack + b0401_max_slack. b0401_CONV2, no gene assigned.
- 12 RF2_mono + 12 RF3_mono.GDP + 12 Rrf_mono + rib_70_elo2_b0401_12_cplx <-> tl_term_b0401_12_rib_cplx2. tl_term_b0401_12_rib_RF2_1, no gene assigned.
- 12 GTP C10H12N5O14P3 + 24 H2O + tl_term_b0401_12_rib_cplx2 -> 12 EF-G.GDP + 12 EF-Tu.GDP + 12 RF2_mono_inact + 12 RF3_mono.GDP_inact + 12 Rrf_mono_inact + 12 b0401 [aa] + b0401_mRNA_2 + 12 GDP C10H12N5O11P2 + 36 H+ + 12 hisR_tRNA + 36 Phosphate + 12 rib_70. tl_term_b0401_12_rib_RF2_2, no gene assigned.
- RF1_mono + RF3_mono.GDP + Rrf_mono + rib_70_elo2_b0401_1_cplx <-> tl_term_b0401_1_rib_cplx. tl_term_b0401_1_rib1, no gene assigned.
- GTP C10H12N5O14P3 + 2 H2O + tl_term_b0401_1_rib_cplx -> EF-G.GDP + EF-Tu.GDP + RF1_mono_inact + RF3_mono.GDP_inact + Rrf_mono_inact + b0401 [aa] + b0401_mRNA_2 + GDP C10H12N5O11P2 + 3 H+ + hisR_tRNA + 3 Phosphate + rib_70. tl_term_b0401_1_rib2, no gene assigned.
- RF2_mono + RF3_mono.GDP + Rrf_mono + rib_70_elo2_b0401_1_cplx <-> tl_term_b0401_1_rib_cplx2. tl_term_b0401_1_rib_RF2_1, no gene assigned.
- GTP C10H12N5O14P3 + 2 H2O + tl_term_b0401_1_rib_cplx2 -> EF-G.GDP + EF-Tu.GDP + RF2_mono_inact + RF3_mono.GDP_inact + Rrf_mono_inact + b0401 [aa] + b0401_mRNA_2 + GDP C10H12N5O11P2 + 3 H+ + hisR_tRNA + 3 Phosphate + rib_70. tl_term_b0401_1_rib_RF2_2, no gene assigned.
- 25 RF1_mono + 25 RF3_mono.GDP + 25 Rrf_mono + rib_70_elo2_b0401_25_cplx <-> tl_term_b0401_25_rib_cplx. tl_term_b0401_25_rib1, no gene assigned.
- 25 GTP C10H12N5O14P3 + 50 H2O + tl_term_b0401_25_rib_cplx -> 25 EF-G.GDP + 25 EF-Tu.GDP + 25 RF1_mono_inact + 25 RF3_mono.GDP_inact + 25 Rrf_mono_inact + 25 b0401 [aa] + b0401_mRNA_2 + 25 GDP C10H12N5O11P2 + 75 H+ + 25 hisR_tRNA + 75 Phosphate + 25 rib_70. tl_term_b0401_25_rib2, no gene assigned.
- 25 RF2_mono + 25 RF3_mono.GDP + 25 Rrf_mono + rib_70_elo2_b0401_25_cplx <-> tl_term_b0401_25_rib_cplx2. tl_term_b0401_25_rib_RF2_1, no gene assigned.
- 25 GTP C10H12N5O14P3 + 50 H2O + tl_term_b0401_25_rib_cplx2 -> 25 EF-G.GDP + 25 EF-Tu.GDP + 25 RF2_mono_inact + 25 RF3_mono.GDP_inact + 25 Rrf_mono_inact + 25 b0401 [aa] + b0401_mRNA_2 + 25 GDP C10H12N5O11P2 + 75 H+ + 25 hisR_tRNA + 75 Phosphate + 25 rib_70. tl_term_b0401_25_rib_RF2_2, no gene assigned.
- 13 RF1_mono + 13 RF3_mono.GDP + 13 Rrf_mono + rib_70_elo2_b0402_13_cplx <-> tl_term_b0402_13_rib_cplx. tl_term_b0402_13_rib1, no gene assigned.
- 13 GTP C10H12N5O14P3 + 26 H2O + tl_term_b0402_13_rib_cplx -> 13 EF-G.GDP + 13 EF-Tu.GDP + 13 RF1_mono_inact + 13 RF3_mono.GDP_inact + 13 Rrf_mono_inact + 13 b0402 [aa] + b0402_mRNA_2 + 13 GDP C10H12N5O11P2 + 13 gln1_tRNA + 39 H+ + 39 Phosphate + 13 rib_70. tl_term_b0402_13_rib2, no gene assigned.
- b0402_mRNA_2 -> b0402_mRNA_1 + b0402_min_slack + b0402_max_slack. b0402_CONV2, no gene assigned.
- 13 RF2_mono + 13 RF3_mono.GDP + 13 Rrf_mono + rib_70_elo2_b0402_13_cplx <-> tl_term_b0402_13_rib_cplx2. tl_term_b0402_13_rib_RF2_1, no gene assigned.
- 13 GTP C10H12N5O14P3 + 26 H2O + tl_term_b0402_13_rib_cplx2 -> 13 EF-G.GDP + 13 EF-Tu.GDP + 13 RF2_mono_inact + 13 RF3_mono.GDP_inact + 13 Rrf_mono_inact + 13 b0402 [aa] + b0402_mRNA_2 + 13 GDP C10H12N5O11P2 + 13 gln1_tRNA + 39 H+ + 39 Phosphate + 13 rib_70. tl_term_b0402_13_rib_RF2_2, no gene assigned.
- RF1_mono + RF3_mono.GDP + Rrf_mono + rib_70_elo2_b0402_1_cplx <-> tl_term_b0402_1_rib_cplx. tl_term_b0402_1_rib1, no gene assigned.
- GTP C10H12N5O14P3 + 2 H2O + tl_term_b0402_1_rib_cplx -> EF-G.GDP + EF-Tu.GDP + RF1_mono_inact + RF3_mono.GDP_inact + Rrf_mono_inact + b0402 [aa] + b0402_mRNA_2 + GDP C10H12N5O11P2 + gln1_tRNA + 3 H+ + 3 Phosphate + rib_70. tl_term_b0402_1_rib2, no gene assigned.
- RF2_mono + RF3_mono.GDP + Rrf_mono + rib_70_elo2_b0402_1_cplx <-> tl_term_b0402_1_rib_cplx2. tl_term_b0402_1_rib_RF2_1, no gene assigned.
- GTP C10H12N5O14P3 + 2 H2O + tl_term_b0402_1_rib_cplx2 -> EF-G.GDP + EF-Tu.GDP + RF2_mono_inact + RF3_mono.GDP_inact + Rrf_mono_inact + b0402 [aa] + b0402_mRNA_2 + GDP C10H12N5O11P2 + gln1_tRNA + 3 H+ + 3 Phosphate + rib_70. tl_term_b0402_1_rib_RF2_2, no gene assigned.
- 26 RF1_mono + 26 RF3_mono.GDP + 26 Rrf_mono + rib_70_elo2_b0402_26_cplx <-> tl_term_b0402_26_rib_cplx. tl_term_b0402_26_rib1, no gene assigned.
- 26 GTP C10H12N5O14P3 + 52 H2O + tl_term_b0402_26_rib_cplx -> 26 EF-G.GDP + 26 EF-Tu.GDP + 26 RF1_mono_inact + 26 RF3_mono.GDP_inact + 26 Rrf_mono_inact + 26 b0402 [aa] + b0402_mRNA_2 + 26 GDP C10H12N5O11P2 + 26 gln1_tRNA + 78 H+ + 78 Phosphate + 26 rib_70. tl_term_b0402_26_rib2, no gene assigned.
- 26 RF2_mono + 26 RF3_mono.GDP + 26 Rrf_mono + rib_70_elo2_b0402_26_cplx <-> tl_term_b0402_26_rib_cplx2. tl_term_b0402_26_rib_RF2_1, no gene assigned.
- 26 GTP C10H12N5O14P3 + 52 H2O + tl_term_b0402_26_rib_cplx2 -> 26 EF-G.GDP + 26 EF-Tu.GDP + 26 RF2_mono_inact + 26 RF3_mono.GDP_inact + 26 Rrf_mono_inact + 26 b0402 [aa] + b0402_mRNA_2 + 26 GDP C10H12N5O11P2 + 26 gln1_tRNA + 78 H+ + 78 Phosphate + 26 rib_70. tl_term_b0402_26_rib_RF2_2, no gene assigned.
- 17 RF1_mono + 17 RF3_mono.GDP + 17 Rrf_mono + rib_70_elo2_b0403_17_cplx <-> tl_term_b0403_17_rib_cplx. tl_term_b0403_17_rib1, no gene assigned.
- 17 GTP C10H12N5O14P3 + 34 H2O + tl_term_b0403_17_rib_cplx -> 17 EF-G.GDP + 17 EF-Tu.GDP + 17 RF1_mono_inact + 17 RF3_mono.GDP_inact + 17 Rrf_mono_inact + 17 asn1_tRNA + 17 b0403 [aa] + b0403_mRNA_2 + 17 GDP C10H12N5O11P2 + 51 H+ + 51 Phosphate + 17 rib_70. tl_term_b0403_17_rib2, no gene assigned.
- b0403_mRNA_2 -> b0403_mRNA_1 + b0403_min_slack + b0403_max_slack. b0403_CONV2, no gene assigned.
- 17 RF2_mono + 17 RF3_mono.GDP + 17 Rrf_mono + rib_70_elo2_b0403_17_cplx <-> tl_term_b0403_17_rib_cplx2. tl_term_b0403_17_rib_RF2_1, no gene assigned.
- 17 GTP C10H12N5O14P3 + 34 H2O + tl_term_b0403_17_rib_cplx2 -> 17 EF-G.GDP + 17 EF-Tu.GDP + 17 RF2_mono_inact + 17 RF3_mono.GDP_inact + 17 Rrf_mono_inact + 17 asn1_tRNA + 17 b0403 [aa] + b0403_mRNA_2 + 17 GDP C10H12N5O11P2 + 51 H+ + 51 Phosphate + 17 rib_70. tl_term_b0403_17_rib_RF2_2, no gene assigned.
- RF1_mono + RF3_mono.GDP + Rrf_mono + rib_70_elo2_b0403_1_cplx <-> tl_term_b0403_1_rib_cplx. tl_term_b0403_1_rib1, no gene assigned.
- GTP C10H12N5O14P3 + 2 H2O + tl_term_b0403_1_rib_cplx -> EF-G.GDP + EF-Tu.GDP + RF1_mono_inact + RF3_mono.GDP_inact + Rrf_mono_inact + asn1_tRNA + b0403 [aa] + b0403_mRNA_2 + GDP C10H12N5O11P2 + 3 H+ + 3 Phosphate + rib_70. tl_term_b0403_1_rib2, no gene assigned.
- RF2_mono + RF3_mono.GDP + Rrf_mono + rib_70_elo2_b0403_1_cplx <-> tl_term_b0403_1_rib_cplx2. tl_term_b0403_1_rib_RF2_1, no gene assigned.
- GTP C10H12N5O14P3 + 2 H2O + tl_term_b0403_1_rib_cplx2 -> EF-G.GDP + EF-Tu.GDP + RF2_mono_inact + RF3_mono.GDP_inact + Rrf_mono_inact + asn1_tRNA + b0403 [aa] + b0403_mRNA_2 + GDP C10H12N5O11P2 + 3 H+ + 3 Phosphate + rib_70. tl_term_b0403_1_rib_RF2_2, no gene assigned.
- 35 RF1_mono + 35 RF3_mono.GDP + 35 Rrf_mono + rib_70_elo2_b0403_35_cplx <-> tl_term_b0403_35_rib_cplx. tl_term_b0403_35_rib1, no gene assigned.
- 35 GTP C10H12N5O14P3 + 70 H2O + tl_term_b0403_35_rib_cplx -> 35 EF-G.GDP + 35 EF-Tu.GDP + 35 RF1_mono_inact + 35 RF3_mono.GDP_inact + 35 Rrf_mono_inact + 35 asn1_tRNA + 35 b0403 [aa] + b0403_mRNA_2 + 35 GDP C10H12N5O11P2 + 105 H+ + 105 Phosphate + 35 rib_70. tl_term_b0403_35_rib2, no gene assigned.
- 35 RF2_mono + 35 RF3_mono.GDP + 35 Rrf_mono + rib_70_elo2_b0403_35_cplx <-> tl_term_b0403_35_rib_cplx2. tl_term_b0403_35_rib_RF2_1, no gene assigned.
- 35 GTP C10H12N5O14P3 + 70 H2O + tl_term_b0403_35_rib_cplx2 -> 35 EF-G.GDP + 35 EF-Tu.GDP + 35 RF2_mono_inact + 35 RF3_mono.GDP_inact + 35 Rrf_mono_inact + 35 asn1_tRNA + 35 b0403 [aa] + b0403_mRNA_2 + 35 GDP C10H12N5O11P2 + 105 H+ + 105 Phosphate + 35 rib_70. tl_term_b0403_35_rib_RF2_2, no gene assigned.
- 11 RF1_mono + 11 RF3_mono.GDP + 11 Rrf_mono + rib_70_elo2_b0404_11_cplx <-> tl_term_b0404_11_rib_cplx. tl_term_b0404_11_rib1, no gene assigned.
- 11 GTP C10H12N5O14P3 + 22 H2O + tl_term_b0404_11_rib_cplx -> 11 EF-G.GDP + 11 EF-Tu.GDP + 11 RF1_mono_inact + 11 RF3_mono.GDP_inact + 11 Rrf_mono_inact + 11 b0404 [aa] + b0404_mRNA_2 + 11 GDP C10H12N5O11P2 + 33 H+ + 11 leuZ_tRNA + 33 Phosphate + 11 rib_70. tl_term_b0404_11_rib2, no gene assigned.
- b0404_mRNA_2 -> b0404_mRNA_1 + b0404_min_slack + b0404_max_slack. b0404_CONV2, no gene assigned.
- 11 RF2_mono + 11 RF3_mono.GDP + 11 Rrf_mono + rib_70_elo2_b0404_11_cplx <-> tl_term_b0404_11_rib_cplx2. tl_term_b0404_11_rib_RF2_1, no gene assigned.
- 11 GTP C10H12N5O14P3 + 22 H2O + tl_term_b0404_11_rib_cplx2 -> 11 EF-G.GDP + 11 EF-Tu.GDP + 11 RF2_mono_inact + 11 RF3_mono.GDP_inact + 11 Rrf_mono_inact + 11 b0404 [aa] + b0404_mRNA_2 + 11 GDP C10H12N5O11P2 + 33 H+ + 11 leuZ_tRNA + 33 Phosphate + 11 rib_70. tl_term_b0404_11_rib_RF2_2, no gene assigned.
- RF1_mono + RF3_mono.GDP + Rrf_mono + rib_70_elo2_b0404_1_cplx <-> tl_term_b0404_1_rib_cplx. tl_term_b0404_1_rib1, no gene assigned.
- GTP C10H12N5O14P3 + 2 H2O + tl_term_b0404_1_rib_cplx -> EF-G.GDP + EF-Tu.GDP + RF1_mono_inact + RF3_mono.GDP_inact + Rrf_mono_inact + b0404 [aa] + b0404_mRNA_2 + GDP C10H12N5O11P2 + 3 H+ + leuZ_tRNA + 3 Phosphate + rib_70. tl_term_b0404_1_rib2, no gene assigned.
- RF2_mono + RF3_mono.GDP + Rrf_mono + rib_70_elo2_b0404_1_cplx <-> tl_term_b0404_1_rib_cplx2. tl_term_b0404_1_rib_RF2_1, no gene assigned.
- GTP C10H12N5O14P3 + 2 H2O + tl_term_b0404_1_rib_cplx2 -> EF-G.GDP + EF-Tu.GDP + RF2_mono_inact + RF3_mono.GDP_inact + Rrf_mono_inact + b0404 [aa] + b0404_mRNA_2 + GDP C10H12N5O11P2 + 3 H+ + leuZ_tRNA + 3 Phosphate + rib_70. tl_term_b0404_1_rib_RF2_2, no gene assigned.
- 5 RF1_mono + 5 RF3_mono.GDP + 5 Rrf_mono + rib_70_elo2_b0404_5_cplx <-> tl_term_b0404_5_rib_cplx. tl_term_b0404_5_rib1, no gene assigned.
- 5 GTP C10H12N5O14P3 + 10 H2O + tl_term_b0404_5_rib_cplx -> 5 EF-G.GDP + 5 EF-Tu.GDP + 5 RF1_mono_inact + 5 RF3_mono.GDP_inact + 5 Rrf_mono_inact + 5 b0404 [aa] + b0404_mRNA_2 + 5 GDP C10H12N5O11P2 + 15 H+ + 5 leuZ_tRNA + 15 Phosphate + 5 rib_70. tl_term_b0404_5_rib2, no gene assigned.
- 5 RF2_mono + 5 RF3_mono.GDP + 5 Rrf_mono + rib_70_elo2_b0404_5_cplx <-> tl_term_b0404_5_rib_cplx2. tl_term_b0404_5_rib_RF2_1, no gene assigned.
- 5 GTP C10H12N5O14P3 + 10 H2O + tl_term_b0404_5_rib_cplx2 -> 5 EF-G.GDP + 5 EF-Tu.GDP + 5 RF2_mono_inact + 5 RF3_mono.GDP_inact + 5 Rrf_mono_inact + 5 b0404 [aa] + b0404_mRNA_2 + 5 GDP C10H12N5O11P2 + 15 H+ + 5 leuZ_tRNA + 15 Phosphate + 5 rib_70. tl_term_b0404_5_rib_RF2_2, no gene assigned.
- 10 RF1_mono + 10 RF3_mono.GDP + 10 Rrf_mono + rib_70_elo2_b0405_10_cplx <-> tl_term_b0405_10_rib_cplx. tl_term_b0405_10_rib1, no gene assigned.
- 10 GTP C10H12N5O14P3 + 20 H2O + tl_term_b0405_10_rib_cplx -> 10 EF-G.GDP + 10 EF-Tu.GDP + 10 RF1_mono_inact + 10 RF3_mono.GDP_inact + 10 Rrf_mono_inact + 10 b0405 [aa] + b0405_mRNA_2 + 10 GDP C10H12N5O11P2 + 10 glu1_tRNA + 30 H+ + 30 Phosphate + 10 rib_70. tl_term_b0405_10_rib2, no gene assigned.
- b0405_mRNA_2 -> b0405_mRNA_1 + b0405_min_slack + b0405_max_slack. b0405_CONV2, no gene assigned.
- 10 RF2_mono + 10 RF3_mono.GDP + 10 Rrf_mono + rib_70_elo2_b0405_10_cplx <-> tl_term_b0405_10_rib_cplx2. tl_term_b0405_10_rib_RF2_1, no gene assigned.
- 10 GTP C10H12N5O14P3 + 20 H2O + tl_term_b0405_10_rib_cplx2 -> 10 EF-G.GDP + 10 EF-Tu.GDP + 10 RF2_mono_inact + 10 RF3_mono.GDP_inact + 10 Rrf_mono_inact + 10 b0405 [aa] + b0405_mRNA_2 + 10 GDP C10H12N5O11P2 + 10 glu1_tRNA + 30 H+ + 30 Phosphate + 10 rib_70. tl_term_b0405_10_rib_RF2_2, no gene assigned.
- RF1_mono + RF3_mono.GDP + Rrf_mono + rib_70_elo2_b0405_1_cplx <-> tl_term_b0405_1_rib_cplx. tl_term_b0405_1_rib1, no gene assigned.
- GTP C10H12N5O14P3 + 2 H2O + tl_term_b0405_1_rib_cplx -> EF-G.GDP + EF-Tu.GDP + RF1_mono_inact + RF3_mono.GDP_inact + Rrf_mono_inact + b0405 [aa] + b0405_mRNA_2 + GDP C10H12N5O11P2 + glu1_tRNA + 3 H+ + 3 Phosphate + rib_70. tl_term_b0405_1_rib2, no gene assigned.
- RF2_mono + RF3_mono.GDP + Rrf_mono + rib_70_elo2_b0405_1_cplx <-> tl_term_b0405_1_rib_cplx2. tl_term_b0405_1_rib_RF2_1, no gene assigned.
- GTP C10H12N5O14P3 + 2 H2O + tl_term_b0405_1_rib_cplx2 -> EF-G.GDP + EF-Tu.GDP + RF2_mono_inact + RF3_mono.GDP_inact + Rrf_mono_inact + b0405 [aa] + b0405_mRNA_2 + GDP C10H12N5O11P2 + glu1_tRNA + 3 H+ + 3 Phosphate + rib_70. tl_term_b0405_1_rib_RF2_2, no gene assigned.
- 20 RF1_mono + 20 RF3_mono.GDP + 20 Rrf_mono + rib_70_elo2_b0405_20_cplx <-> tl_term_b0405_20_rib_cplx. tl_term_b0405_20_rib1, no gene assigned.
- 20 GTP C10H12N5O14P3 + 40 H2O + tl_term_b0405_20_rib_cplx -> 20 EF-G.GDP + 20 EF-Tu.GDP + 20 RF1_mono_inact + 20 RF3_mono.GDP_inact + 20 Rrf_mono_inact + 20 b0405 [aa] + b0405_mRNA_2 + 20 GDP C10H12N5O11P2 + 20 glu1_tRNA + 60 H+ + 60 Phosphate + 20 rib_70. tl_term_b0405_20_rib2, no gene assigned.
- 20 RF2_mono + 20 RF3_mono.GDP + 20 Rrf_mono + rib_70_elo2_b0405_20_cplx <-> tl_term_b0405_20_rib_cplx2. tl_term_b0405_20_rib_RF2_1, no gene assigned.
- 20 GTP C10H12N5O14P3 + 40 H2O + tl_term_b0405_20_rib_cplx2 -> 20 EF-G.GDP + 20 EF-Tu.GDP + 20 RF2_mono_inact + 20 RF3_mono.GDP_inact + 20 Rrf_mono_inact + 20 b0405 [aa] + b0405_mRNA_2 + 20 GDP C10H12N5O11P2 + 20 glu1_tRNA + 60 H+ + 60 Phosphate + 20 rib_70. tl_term_b0405_20_rib_RF2_2, no gene assigned.
- 11 RF1_mono + 11 RF3_mono.GDP + 11 Rrf_mono + rib_70_elo2_b0406_11_cplx <-> tl_term_b0406_11_rib_cplx. tl_term_b0406_11_rib1, no gene assigned.
- 11 GTP C10H12N5O14P3 + 22 H2O + tl_term_b0406_11_rib_cplx -> 11 EF-G.GDP + 11 EF-Tu.GDP + 11 RF1_mono_inact + 11 RF3_mono.GDP_inact + 11 Rrf_mono_inact + 11 asp1_tRNA + 11 b0406 [aa] + b0406_mRNA_2 + 11 GDP C10H12N5O11P2 + 33 H+ + 33 Phosphate + 11 rib_70. tl_term_b0406_11_rib2, no gene assigned.
- b0406_mRNA_2 -> b0406_mRNA_1 + b0406_min_slack + b0406_max_slack. b0406_CONV2, no gene assigned.
- 11 RF2_mono + 11 RF3_mono.GDP + 11 Rrf_mono + rib_70_elo2_b0406_11_cplx <-> tl_term_b0406_11_rib_cplx2. tl_term_b0406_11_rib_RF2_1, no gene assigned.
- 11 GTP C10H12N5O14P3 + 22 H2O + tl_term_b0406_11_rib_cplx2 -> 11 EF-G.GDP + 11 EF-Tu.GDP + 11 RF2_mono_inact + 11 RF3_mono.GDP_inact + 11 Rrf_mono_inact + 11 asp1_tRNA + 11 b0406 [aa] + b0406_mRNA_2 + 11 GDP C10H12N5O11P2 + 33 H+ + 33 Phosphate + 11 rib_70. tl_term_b0406_11_rib_RF2_2, no gene assigned.
- RF1_mono + RF3_mono.GDP + Rrf_mono + rib_70_elo2_b0406_1_cplx <-> tl_term_b0406_1_rib_cplx. tl_term_b0406_1_rib1, no gene assigned.
- GTP C10H12N5O14P3 + 2 H2O + tl_term_b0406_1_rib_cplx -> EF-G.GDP + EF-Tu.GDP + RF1_mono_inact + RF3_mono.GDP_inact + Rrf_mono_inact + asp1_tRNA + b0406 [aa] + b0406_mRNA_2 + GDP C10H12N5O11P2 + 3 H+ + 3 Phosphate + rib_70. tl_term_b0406_1_rib2, no gene assigned.
- RF2_mono + RF3_mono.GDP + Rrf_mono + rib_70_elo2_b0406_1_cplx <-> tl_term_b0406_1_rib_cplx2. tl_term_b0406_1_rib_RF2_1, no gene assigned.
- GTP C10H12N5O14P3 + 2 H2O + tl_term_b0406_1_rib_cplx2 -> EF-G.GDP + EF-Tu.GDP + RF2_mono_inact + RF3_mono.GDP_inact + Rrf_mono_inact + asp1_tRNA + b0406 [aa] + b0406_mRNA_2 + GDP C10H12N5O11P2 + 3 H+ + 3 Phosphate + rib_70. tl_term_b0406_1_rib_RF2_2, no gene assigned.
- 22 RF1_mono + 22 RF3_mono.GDP + 22 Rrf_mono + rib_70_elo2_b0406_22_cplx <-> tl_term_b0406_22_rib_cplx. tl_term_b0406_22_rib1, no gene assigned.
- 22 GTP C10H12N5O14P3 + 44 H2O + tl_term_b0406_22_rib_cplx -> 22 EF-G.GDP + 22 EF-Tu.GDP + 22 RF1_mono_inact + 22 RF3_mono.GDP_inact + 22 Rrf_mono_inact + 22 asp1_tRNA + 22 b0406 [aa] + b0406_mRNA_2 + 22 GDP C10H12N5O11P2 + 66 H+ + 66 Phosphate + 22 rib_70. tl_term_b0406_22_rib2, no gene assigned.
- 22 RF2_mono + 22 RF3_mono.GDP + 22 Rrf_mono + rib_70_elo2_b0406_22_cplx <-> tl_term_b0406_22_rib_cplx2. tl_term_b0406_22_rib_RF2_1, no gene assigned.
- 22 GTP C10H12N5O14P3 + 44 H2O + tl_term_b0406_22_rib_cplx2 -> 22 EF-G.GDP + 22 EF-Tu.GDP + 22 RF2_mono_inact + 22 RF3_mono.GDP_inact + 22 Rrf_mono_inact + 22 asp1_tRNA + 22 b0406 [aa] + b0406_mRNA_2 + 22 GDP C10H12N5O11P2 + 66 H+ + 66 Phosphate + 22 rib_70. tl_term_b0406_22_rib_RF2_2, no gene assigned.
- RF1_mono + RF3_mono.GDP + Rrf_mono + rib_70_elo2_b0407_1_cplx <-> tl_term_b0407_1_rib_cplx. tl_term_b0407_1_rib1, no gene assigned.
- GTP C10H12N5O14P3 + 2 H2O + tl_term_b0407_1_rib_cplx -> EF-G.GDP + EF-Tu.GDP + RF1_mono_inact + RF3_mono.GDP_inact + Rrf_mono_inact + b0407 [aa] + b0407_mRNA_2 + GDP C10H12N5O11P2 + 3 H+ + leu1_tRNA + 3 Phosphate + rib_70. tl_term_b0407_1_rib2, no gene assigned.
- b0407_mRNA_2 -> b0407_mRNA_1 + b0407_min_slack + b0407_max_slack. b0407_CONV2, no gene assigned.
- RF2_mono + RF3_mono.GDP + Rrf_mono + rib_70_elo2_b0407_1_cplx <-> tl_term_b0407_1_rib_cplx2. tl_term_b0407_1_rib_RF2_1, no gene assigned.
- GTP C10H12N5O14P3 + 2 H2O + tl_term_b0407_1_rib_cplx2 -> EF-G.GDP + EF-Tu.GDP + RF2_mono_inact + RF3_mono.GDP_inact + Rrf_mono_inact + b0407 [aa] + b0407_mRNA_2 + GDP C10H12N5O11P2 + 3 H+ + leu1_tRNA + 3 Phosphate + rib_70. tl_term_b0407_1_rib_RF2_2, no gene assigned.
- 3 RF1_mono + 3 RF3_mono.GDP + 3 Rrf_mono + rib_70_elo2_b0407_3_cplx <-> tl_term_b0407_3_rib_cplx. tl_term_b0407_3_rib1, no gene assigned.
- 3 GTP C10H12N5O14P3 + 6 H2O + tl_term_b0407_3_rib_cplx -> 3 EF-G.GDP + 3 EF-Tu.GDP + 3 RF1_mono_inact + 3 RF3_mono.GDP_inact + 3 Rrf_mono_inact + 3 b0407 [aa] + b0407_mRNA_2 + 3 GDP C10H12N5O11P2 + 9 H+ + 3 leu1_tRNA + 9 Phosphate + 3 rib_70. tl_term_b0407_3_rib2, no gene assigned.
- 3 RF2_mono + 3 RF3_mono.GDP + 3 Rrf_mono + rib_70_elo2_b0407_3_cplx <-> tl_term_b0407_3_rib_cplx2. tl_term_b0407_3_rib_RF2_1, no gene assigned.
- 3 GTP C10H12N5O14P3 + 6 H2O + tl_term_b0407_3_rib_cplx2 -> 3 EF-G.GDP + 3 EF-Tu.GDP + 3 RF2_mono_inact + 3 RF3_mono.GDP_inact + 3 Rrf_mono_inact + 3 b0407 [aa] + b0407_mRNA_2 + 3 GDP C10H12N5O11P2 + 9 H+ + 3 leu1_tRNA + 9 Phosphate + 3 rib_70. tl_term_b0407_3_rib_RF2_2, no gene assigned.
- 6 RF1_mono + 6 RF3_mono.GDP + 6 Rrf_mono + rib_70_elo2_b0407_6_cplx <-> tl_term_b0407_6_rib_cplx. tl_term_b0407_6_rib1, no gene assigned.
- 6 GTP C10H12N5O14P3 + 12 H2O + tl_term_b0407_6_rib_cplx -> 6 EF-G.GDP + 6 EF-Tu.GDP + 6 RF1_mono_inact + 6 RF3_mono.GDP_inact + 6 Rrf_mono_inact + 6 b0407 [aa] + b0407_mRNA_2 + 6 GDP C10H12N5O11P2 + 18 H+ + 6 leu1_tRNA + 18 Phosphate + 6 rib_70. tl_term_b0407_6_rib2, no gene assigned.
- 6 RF2_mono + 6 RF3_mono.GDP + 6 Rrf_mono + rib_70_elo2_b0407_6_cplx <-> tl_term_b0407_6_rib_cplx2. tl_term_b0407_6_rib_RF2_1, no gene assigned.
- 6 GTP C10H12N5O14P3 + 12 H2O + tl_term_b0407_6_rib_cplx2 -> 6 EF-G.GDP + 6 EF-Tu.GDP + 6 RF2_mono_inact + 6 RF3_mono.GDP_inact + 6 Rrf_mono_inact + 6 b0407 [aa] + b0407_mRNA_2 + 6 GDP C10H12N5O11P2 + 18 H+ + 6 leu1_tRNA + 18 Phosphate + 6 rib_70. tl_term_b0407_6_rib_RF2_2, no gene assigned.
- 17 RF1_mono + 17 RF3_mono.GDP + 17 Rrf_mono + rib_70_elo2_b0411_17_cplx <-> tl_term_b0411_17_rib_cplx. tl_term_b0411_17_rib1, no gene assigned.
- 17 GTP C10H12N5O14P3 + 34 H2O + tl_term_b0411_17_rib_cplx -> 17 EF-G.GDP + 17 EF-Tu.GDP + 17 RF1_mono_inact + 17 RF3_mono.GDP_inact + 17 Rrf_mono_inact + 17 b0411 [aa] + b0411_mRNA_2 + 17 GDP C10H12N5O11P2 + 51 H+ + 17 phe1_tRNA + 51 Phosphate + 17 rib_70. tl_term_b0411_17_rib2, no gene assigned.
- b0411_mRNA_2 -> b0411_mRNA_1 + b0411_min_slack + b0411_max_slack. b0411_CONV2, no gene assigned.
- RF1_mono + RF3_mono.GDP + Rrf_mono + rib_70_elo2_b0411_1_cplx <-> tl_term_b0411_1_rib_cplx. tl_term_b0411_1_rib1, no gene assigned.
- GTP C10H12N5O14P3 + 2 H2O + tl_term_b0411_1_rib_cplx -> EF-G.GDP + EF-Tu.GDP + RF1_mono_inact + RF3_mono.GDP_inact + Rrf_mono_inact + b0411 [aa] + b0411_mRNA_2 + GDP C10H12N5O11P2 + 3 H+ + phe1_tRNA + 3 Phosphate + rib_70. tl_term_b0411_1_rib2, no gene assigned.
- 8 RF1_mono + 8 RF3_mono.GDP + 8 Rrf_mono + rib_70_elo2_b0411_8_cplx <-> tl_term_b0411_8_rib_cplx. tl_term_b0411_8_rib1, no gene assigned.
- 8 GTP C10H12N5O14P3 + 16 H2O + tl_term_b0411_8_rib_cplx -> 8 EF-G.GDP + 8 EF-Tu.GDP + 8 RF1_mono_inact + 8 RF3_mono.GDP_inact + 8 Rrf_mono_inact + 8 b0411 [aa] + b0411_mRNA_2 + 8 GDP C10H12N5O11P2 + 24 H+ + 8 phe1_tRNA + 24 Phosphate + 8 rib_70. tl_term_b0411_8_rib2, no gene assigned.
- RF1_mono + RF3_mono.GDP + Rrf_mono + rib_70_elo2_b0413_1_cplx <-> tl_term_b0413_1_rib_cplx. tl_term_b0413_1_rib1, no gene assigned.
- GTP C10H12N5O14P3 + 2 H2O + tl_term_b0413_1_rib_cplx -> EF-G.GDP + EF-Tu.GDP + RF1_mono_inact + RF3_mono.GDP_inact + Rrf_mono_inact + asp1_tRNA + b0413 [aa] + b0413_mRNA_2 + GDP C10H12N5O11P2 + 3 H+ + 3 Phosphate + rib_70. tl_term_b0413_1_rib2, no gene assigned.
- b0413_mRNA_2 -> b0413_mRNA_1 + b0413_min_slack + b0413_max_slack. b0413_CONV2, no gene assigned.
- RF2_mono + RF3_mono.GDP + Rrf_mono + rib_70_elo2_b0413_1_cplx <-> tl_term_b0413_1_rib_cplx2. tl_term_b0413_1_rib_RF2_1, no gene assigned.
- GTP C10H12N5O14P3 + 2 H2O + tl_term_b0413_1_rib_cplx2 -> EF-G.GDP + EF-Tu.GDP + RF2_mono_inact + RF3_mono.GDP_inact + Rrf_mono_inact + asp1_tRNA + b0413 [aa] + b0413_mRNA_2 + GDP C10H12N5O11P2 + 3 H+ + 3 Phosphate + rib_70. tl_term_b0413_1_rib_RF2_2, no gene assigned.
- 4 RF1_mono + 4 RF3_mono.GDP + 4 Rrf_mono + rib_70_elo2_b0413_4_cplx <-> tl_term_b0413_4_rib_cplx. tl_term_b0413_4_rib1, no gene assigned.
- 4 GTP C10H12N5O14P3 + 8 H2O + tl_term_b0413_4_rib_cplx -> 4 EF-G.GDP + 4 EF-Tu.GDP + 4 RF1_mono_inact + 4 RF3_mono.GDP_inact + 4 Rrf_mono_inact + 4 asp1_tRNA + 4 b0413 [aa] + b0413_mRNA_2 + 4 GDP C10H12N5O11P2 + 12 H+ + 12 Phosphate + 4 rib_70. tl_term_b0413_4_rib2, no gene assigned.
- 4 RF2_mono + 4 RF3_mono.GDP + 4 Rrf_mono + rib_70_elo2_b0413_4_cplx <-> tl_term_b0413_4_rib_cplx2. tl_term_b0413_4_rib_RF2_1, no gene assigned.
- 4 GTP C10H12N5O14P3 + 8 H2O + tl_term_b0413_4_rib_cplx2 -> 4 EF-G.GDP + 4 EF-Tu.GDP + 4 RF2_mono_inact + 4 RF3_mono.GDP_inact + 4 Rrf_mono_inact + 4 asp1_tRNA + 4 b0413 [aa] + b0413_mRNA_2 + 4 GDP C10H12N5O11P2 + 12 H+ + 12 Phosphate + 4 rib_70. tl_term_b0413_4_rib_RF2_2, no gene assigned.
- 8 RF1_mono + 8 RF3_mono.GDP + 8 Rrf_mono + rib_70_elo2_b0413_8_cplx <-> tl_term_b0413_8_rib_cplx. tl_term_b0413_8_rib1, no gene assigned.
- 8 GTP C10H12N5O14P3 + 16 H2O + tl_term_b0413_8_rib_cplx -> 8 EF-G.GDP + 8 EF-Tu.GDP + 8 RF1_mono_inact + 8 RF3_mono.GDP_inact + 8 Rrf_mono_inact + 8 asp1_tRNA + 8 b0413 [aa] + b0413_mRNA_2 + 8 GDP C10H12N5O11P2 + 24 H+ + 24 Phosphate + 8 rib_70. tl_term_b0413_8_rib2, no gene assigned.
- 8 RF2_mono + 8 RF3_mono.GDP + 8 Rrf_mono + rib_70_elo2_b0413_8_cplx <-> tl_term_b0413_8_rib_cplx2. tl_term_b0413_8_rib_RF2_1, no gene assigned.
- 8 GTP C10H12N5O14P3 + 16 H2O + tl_term_b0413_8_rib_cplx2 -> 8 EF-G.GDP + 8 EF-Tu.GDP + 8 RF2_mono_inact + 8 RF3_mono.GDP_inact + 8 Rrf_mono_inact + 8 asp1_tRNA + 8 b0413 [aa] + b0413_mRNA_2 + 8 GDP C10H12N5O11P2 + 24 H+ + 24 Phosphate + 8 rib_70. tl_term_b0413_8_rib_RF2_2, no gene assigned.
- 10 RF1_mono + 10 RF3_mono.GDP + 10 Rrf_mono + rib_70_elo2_b0414_10_cplx <-> tl_term_b0414_10_rib_cplx. tl_term_b0414_10_rib1, no gene assigned.
- 10 GTP C10H12N5O14P3 + 20 H2O + tl_term_b0414_10_rib_cplx -> 10 EF-G.GDP + 10 EF-Tu.GDP + 10 RF1_mono_inact + 10 RF3_mono.GDP_inact + 10 Rrf_mono_inact + 10 ala1_tRNA + 10 b0414 [aa] + b0414_mRNA_2 + 10 GDP C10H12N5O11P2 + 30 H+ + 30 Phosphate + 10 rib_70. tl_term_b0414_10_rib2, no gene assigned.
- b0414_mRNA_2 -> b0414_mRNA_1 + b0414_min_slack + b0414_max_slack. b0414_CONV2, no gene assigned.
- RF1_mono + RF3_mono.GDP + Rrf_mono + rib_70_elo2_b0414_1_cplx <-> tl_term_b0414_1_rib_cplx. tl_term_b0414_1_rib1, no gene assigned.
- GTP C10H12N5O14P3 + 2 H2O + tl_term_b0414_1_rib_cplx -> EF-G.GDP + EF-Tu.GDP + RF1_mono_inact + RF3_mono.GDP_inact + Rrf_mono_inact + ala1_tRNA + b0414 [aa] + b0414_mRNA_2 + GDP C10H12N5O11P2 + 3 H+ + 3 Phosphate + rib_70. tl_term_b0414_1_rib2, no gene assigned.
- 21 RF1_mono + 21 RF3_mono.GDP + 21 Rrf_mono + rib_70_elo2_b0414_21_cplx <-> tl_term_b0414_21_rib_cplx. tl_term_b0414_21_rib1, no gene assigned.
- 21 GTP C10H12N5O14P3 + 42 H2O + tl_term_b0414_21_rib_cplx -> 21 EF-G.GDP + 21 EF-Tu.GDP + 21 RF1_mono_inact + 21 RF3_mono.GDP_inact + 21 Rrf_mono_inact + 21 ala1_tRNA + 21 b0414 [aa] + b0414_mRNA_2 + 21 GDP C10H12N5O11P2 + 63 H+ + 63 Phosphate + 21 rib_70. tl_term_b0414_21_rib2, no gene assigned.
- RF1_mono + RF3_mono.GDP + Rrf_mono + rib_70_elo2_b0415_1_cplx <-> tl_term_b0415_1_rib_cplx. tl_term_b0415_1_rib1, no gene assigned.
- GTP C10H12N5O14P3 + 2 H2O + tl_term_b0415_1_rib_cplx -> EF-G.GDP + EF-Tu.GDP + RF1_mono_inact + RF3_mono.GDP_inact + Rrf_mono_inact + ala2_tRNA + b0415 [aa] + b0415_mRNA_2 + GDP C10H12N5O11P2 + 3 H+ + 3 Phosphate + rib_70. tl_term_b0415_1_rib2, no gene assigned.
- b0415_mRNA_2 -> b0415_mRNA_1 + b0415_min_slack + b0415_max_slack. b0415_CONV2, no gene assigned.